Phosphatidylcholine Biosynthesis PC(18:3(9Z,12Z,15Z)/22:4(7Z,10Z,13Z,16Z)) (SMP0080688, PW081704)

Organism: Bos taurus
Category: Metabolite Pathway / Metabolic
Propagated by homology from SMP0014528

Summary
Phosphatidylcholines (PC) are a class of phospholipids that incorporate a phosphocholine headgroup into a diacylglycerol backbone. They are the most abundant phospholipid in eukaryotic cell membranes and has both structural and signalling roles. In eukaryotes, there exist two phosphatidylcholine biosynthesis pathways: the Kennedy pathway and the methylation pathway. The Kennedy pathway begins with the direct phosphorylation of free choline into phosphocholine followed by conversion into CDP-choline and subsequently phosphatidylcholine. It is the major synthesis route in animals. The methylation pathway involves the 3 successive methylations of phosphatidylethanolamine to form phosphatidylcholine. The first reaction of the Kennedy pathway involves the cytosol-localized enzyme choline/ethanolamine kinase catalyzing the conversion of choline into phosphocholine. Second, choline-phosphate cytidylyltransferase, localized to the endoplasmic reticulum membrane, catalyzes the conversion of phosphocholine to CDP-choline. Last, choline/ethanolaminephosphotransferase catalyzes phosphatidylcholine biosynthesis from CDP-choline. It requires either magnesium or manganese ions as cofactors. A parallel Kennedy pathway forms phosphatidylethanolamine from ethanolamine - the only difference being a different enzyme, ethanolamine-phosphate cytidylyltransferase, catalyzing the second step. Phosphatidylethanolamine is also synthesized from phosphatidylserine in the mitochondrial membrane by phosphatidylserine decarboxylase. Phosphatidylethanolamine funnels into the methylation pathway in which phosphatidylethanolamine N-methyltransferase (PEMT) then catalyzes three sequential N-methylation steps to convert phosphatidylethanolamine to phosphatidylcholine. PEMT uses S-adenosyl-L-methionine as a methyl donor.

Reactions
1. PS(18:3(9Z,12Z,15Z)/22:4(7Z,10Z,13Z,16Z)) => PE(18:3(9Z,12Z,15Z)/22:4(7Z,10Z,13Z,16Z)) + Carbon dioxide; catalysed by Phosphatidylserine decarboxylase proenzyme, mitochondrial (PISD)
2. Transport: PE(18:3(9Z,12Z,15Z)/22:4(7Z,10Z,13Z,16Z)) [Mitochondrial Inner Membrane] => PE(18:3(9Z,12Z,15Z)/22:4(7Z,10Z,13Z,16Z)) [Mitochondrial membrane]
3. Transport: PE(18:3(9Z,12Z,15Z)/22:4(7Z,10Z,13Z,16Z)) [Endoplasmic Reticulum Membrane] => PE(18:3(9Z,12Z,15Z)/22:4(7Z,10Z,13Z,16Z)) [Mitochondrial membrane]
4. PE(18:3(9Z,12Z,15Z)/22:4(7Z,10Z,13Z,16Z)) + S-Adenosylmethionine => S-Adenosylhomocysteine + PE-NMe(18:3(9Z,12Z,15Z)/22:4(7Z,10Z,13Z,16Z)); catalysed by Phosphatidylethanolamine N-methyltransferase (PEMT)
5. PE-NMe(18:3(9Z,12Z,15Z)/22:4(7Z,10Z,13Z,16Z)) + S-Adenosylmethionine => PE-NMe2(18:3(9Z,12Z,15Z)/22:4(7Z,10Z,13Z,16Z)) + S-Adenosylhomocysteine; catalysed by Phosphatidylethanolamine N-methyltransferase (PEMT); EC 2.1.1.71
6. PE-NMe2(18:3(9Z,12Z,15Z)/22:4(7Z,10Z,13Z,16Z)) + S-Adenosylmethionine => PC(18:3(9Z,12Z,15Z)/22:4(7Z,10Z,13Z,16Z)) + S-Adenosylhomocysteine; catalysed by Phosphatidylethanolamine N-methyltransferase (PEMT); EC 2.1.1.71
7. Transport: PC(18:3(9Z,12Z,15Z)/22:4(7Z,10Z,13Z,16Z)) [Endoplasmic Reticulum Membrane] => PC(18:3(9Z,12Z,15Z)/22:4(7Z,10Z,13Z,16Z)) [Mitochondrial membrane]
8. Ethanolamine + Adenosine triphosphate => Adenosine diphosphate + Hydrogen Ion + O-Phosphoethanolamine; catalysed by Choline kinase alpha (CHKA); EC 2.7.1.82
9. Cytidine triphosphate + O-Phosphoethanolamine => CDP-Ethanolamine + Pyrophosphate; catalysed by Ethanolamine-phosphate cytidylyltransferase (PCYT2); EC 2.7.7.14
10. CDP-Ethanolamine + DG(18:3(9Z,12Z,15Z)/22:4(7Z,10Z,13Z,16Z)/0:0) => Cytidine monophosphate + PE(18:3(9Z,12Z,15Z)/22:4(7Z,10Z,13Z,16Z)); catalysed by Ethanolaminephosphotransferase 1 (SELENOI)
11. Choline + Adenosine triphosphate => Adenosine diphosphate + Phosphorylcholine; catalysed by Choline kinase alpha (CHKA)
12. Cytidine triphosphate + Phosphorylcholine => CDP-Choline + Pyrophosphate; catalysed by Ethanolamine-phosphate cytidylyltransferase (PCYT2); EC 2.7.7.15
13. DG(18:3(9Z,12Z,15Z)/22:4(7Z,10Z,13Z,16Z)/0:0) + CDP-Choline => Cytidine monophosphate + PC(18:3(9Z,12Z,15Z)/22:4(7Z,10Z,13Z,16Z)) + Hydrogen Ion; catalysed by Ethanolaminephosphotransferase 1 (SELENOI)

Proteins
Phosphatidylethanolamine N-methyltransferase (PEMT, Q7YRH6); Phosphatidylserine decarboxylase proenzyme, mitochondrial (PISD, Q58DH2); Ethanolamine-phosphate cytidylyltransferase (PCYT2, Q5EA75); Choline kinase alpha (CHKA, F1MI39); Ethanolaminephosphotransferase 1 (SELENOI, Q17QM4)

Metabolites
Adenosine diphosphate; Adenosine triphosphate; CDP-Choline; CDP-Ethanolamine; Carbon dioxide; Choline; Cytidine monophosphate; Cytidine triphosphate; DG(18:3(9Z,12Z,15Z)/22:4(7Z,10Z,13Z,16Z)/0:0); Ethanolamine; Hydrogen Ion; O-Phosphoethanolamine; PC(18:3(9Z,12Z,15Z)/22:4(7Z,10Z,13Z,16Z)); PE(18:3(9Z,12Z,15Z)/22:4(7Z,10Z,13Z,16Z)); PE-NMe(18:3(9Z,12Z,15Z)/22:4(7Z,10Z,13Z,16Z)); PE-NMe2(18:3(9Z,12Z,15Z)/22:4(7Z,10Z,13Z,16Z)); PS(18:3(9Z,12Z,15Z)/22:4(7Z,10Z,13Z,16Z)); Phosphorylcholine; Pyrophosphate; S-Adenosylhomocysteine; S-Adenosylmethionine

References
PMID 16305752, PMID 19393038, PMID 6859873